2807625.3 (emmamglass/PATHGENN): Arginine and proline metabolism
Organism: Staphylococcus sp. SM3655
33 reactions and 44 genes.
The model file names no subsystems; reactions are grouped by the subsystem or pathway that their identifiers have in BiGG, VMH, KEGG or MetaCyc, so a group may be only a fragment of its pathway.
The model names genes by KEGG entries, such as ssp:SSP1903. These are probably homologs, not this organism's own genes.

- Putrescine + Acetyl-CoA → N-Acetylputrescine + CoA + H+ in the cytosol. Acetyl-Coa:Putrescine N-Acetyltransferase (EC 2.3.1.57), encoded by ssp:SSP1903 or tkr:C7K43_06980 or osi:DLJ48_06215 or bcu:BCAH820_3210 or sax:USA300HOU_0057 or spl:Spea_1042.
- N4-Acetylaminobutanal + H2O + NAD ⇌ 4-Acetamidobutanoate + NADH + 2 H+ in the cytosol. N4-Acetylaminobutanal:NAD+ oxidoreductase (EC 1.2.1.3), encoded by sam:MW1861 or sam:MW2046 or sau:SA0162.
- 4-Aminobutanal + H2O + NADP ⇌ GABA + NADPH + 2 H+ in the cytosol. 4-Aminobutyraldehyde:NAD+ oxidoreductase (EC 1.2.1.3), encoded by sam:MW1861 or sam:MW2046 or sau:SA0162.
- H2O + NAD + 4-Aminobutanal ⇌ NADH + 2 H+ + GABA in the cytosol. 1-pyrroline dehydrogenase (EC 1.2.1.-, 1.2.1.19, 1.2.1.3), encoded by sam:MW1861 or sam:MW2046 or sau:SA0162.
- Creatinine + H2O ⇌ Creatine in the cytosol. Creatinine amidohydrolase (EC 3.5.2.10), encoded by crs:FQB35_12790.
- trans-4-Hydroxy-L-proline + NAD ⇌ 3-Hydroxy-L-1-pyrroline-5-carboxylate + NADH + 2 H+ in the cytosol. HPROa (EC 1.5.1.2), encoded by aka:TKWG_11425 or fpla:A4U99_07255 or sar:SAR1579.
- NADP + trans-4-Hydroxy-L-proline ⇌ NADPH + 2 H+ + 3-Hydroxy-L-1-pyrroline-5-carboxylate in the cytosol. L-hydroxyproline dehydrogenase (NADP) (EC 1.5.1.2), encoded by aka:TKWG_11425 or fpla:A4U99_07255 or sar:SAR1579.
- H2O + H+ + Creatinine ⇌ N-Methylhydantoin + NH3 in the cytosol. Creatinine iminohydrolase (EC 3.5.4.1, 3.5.4.21), encoded by sfa:Sfla_2548.
- D-Aspartate + 4-Hydroxy-2-oxoglutarate ⇌ 4-Hydroxy-L-glutamate + Oxaloacetate in the cytosol. D-Aspartate:2-oxoglutarate aminotransferase (EC 2.6.1.21), encoded by sac:SACOL1800.
- NADH + 2 H+ + 4-Hydroxy-L-glutamate ⇌ L-4-Hydroxyglutamatesemialdehyde + H2O + NAD in the cytosol. L-erythro-4-Hydroxyglutamate:NAD+ oxidoreductase (EC 1.5.1.12, 1.5.99.8), encoded by let:O77CONTIG1_03057 or sau:SA2341.
- 4-Guanidinobutanamide + H2O → 4-Guanidinobutanoate + NH3 in the cytosol. 4-Guanidinobutanamide amidohydrolase (EC 3.5.1.4), encoded by vei:Veis_0353 or lagg:B0E33_10030.
- L-Arginine + H+ ⇌ Agmatine + CO2 in the cytosol. ARGDC (EC 4.1.1.19), encoded by spor:SporoP33_09465.
- gamma-L-Glutamylputrescine + H2O + O2 → gamma-glutamyl-gamma-butyraldehyde + NH3 + H2O2 in the cytosol. rxn05124 (EC 1.4.3.-, 1.4.3.M3), encoded by bac:BamMC406_5161.
- 3 NADPH + 4 O2 + 2 L-Arginine + H+ → 2 NO + 4 H2O + 3 NADP + 2 Citrulline in the cytosol. L-Arginine,NADPH:oxygen oxidoreductase (nitric-oxide-forming) (EC 1.14.13.39), encoded by toq:HCG51_05865.
- 2 N-(omega)-Hydroxyarginine + NADPH + 2 O2 ⇌ 2 H2O + NADP + H+ + 2 Citrulline + 2 NO in the cytosol. N-(omega)-Hydroxyarginine,NADPH:oxygen oxidoreductase(nitric-oxide-forming) (EC 1.14.13.165, 1.14.13.39), encoded by toq:HCG51_05865.
- NADPH + O2 + L-Arginine + H+ → H2O + NADP + N-(omega)-Hydroxyarginine in the cytosol. L-Arginine,Nadph:Oxygen Oxidoreductase (N-(Omega)-Hydroxyarginine-Forming) (EC 1.14.13.39), encoded by toq:HCG51_05865.
- ATP + L-Arginine ⇌ Phosphoarginine + ADP + H+ in the cytosol. Atp:L-Arginine Nomega-Phosphotransferase (EC 2.7.3.3), encoded by alp:LPB137_00180.
- H2O + L-Arginine → NH3 + Citrulline in the cytosol. ARGININE-DEIMINASE-RXN (EC 3.5.3.6), encoded by sam:MW2556.
- (2S,4R)-2-amino-4-hydroxypentanedioate + 2-Oxoglutarate ⇌ (2R)-2-hydroxy-4-oxopentanedioate + L-Glutamate in the cytosol. L-erythro-4-Hydroxyglutamate:2-oxoglutarate aminotransferase (EC 2.6.1.1, 2.6.1.23), encoded by tphg:FUT81_09625.
- Acetyl-CoA + L-Glutamate → N-Acetyl-L-glutamate + CoA + H+ in the cytosol. Amino-Acid N-Acetyltransferase (EC 2.3.1.1), encoded by ade:Adeh_1022 or sau:SA0177 or rhoz:GXP67_11135 or haz:A9404_04690 or psuu:Psuf_024680.
- N-Acetylornithine + L-Glutamate ⇌ Ornithine + N-Acetyl-L-glutamate in the cytosol. 2-N-acetyl-L-ornithine:L-glutamate N-acetyltransferase (EC 2.3.1.35), encoded by sau:SA0177.
- 2-Oxoglutarate + Ornithine ⇌ L-Glutamate5-semialdehyde + L-Glutamate in the cytosol. L-Ornithine:2-oxo-acid aminotransferase (EC 2.6.1.13), encoded by suz:MS7_0178 or sau:SA0818.
- H2O + NAD + L-Glutamate5-semialdehyde ⇌ NADH + L-Glutamate + 2 H+ in the cytosol. L-Glutamate 5-semialdehyde:NAD+ oxidoreductase (EC 1.2.1.88, 1.5.1.12), encoded by let:O77CONTIG1_03057 or sau:SA2341.
- Ornithine → L-Proline + NH3 in the cytosol. L-Ornithine Ammonia-Lyase (Cyclizing; L-Proline-Forming) (EC 4.3.1.12), encoded by car:cauri_1343.
- L-Proline + NADP ⇌ 1-Pyrroline-5-carboxylate + NADPH + 2 H+ in the cytosol. 1-pyrroline-5-carboxylate reductase (EC 1.5.1.2), encoded by aka:TKWG_11425 or fpla:A4U99_07255 or sar:SAR1579.
- NAD + L-Proline ⇌ NADH + 2 H+ + 1-Pyrroline-5-carboxylate in the cytosol. 1-pyrroline-5-carboxylate reductase (EC 1.5.1.2), encoded by aka:TKWG_11425 or fpla:A4U99_07255 or sar:SAR1579.
- L-Proline → D-Proline in the cytosol. Proline Racemase (EC 5.1.1.4), encoded by hdi:HDIA_0807.
- Ornithine + Carbamoylphosphate → Citrulline + Phosphate + H+ in the cytosol. Carbamoyl-phosphate:L-ornithine carbamoyltransferase (EC 2.1.3.3), encoded by sam:MW1050 or sam:MW2555.
- H2O + L-Arginine ⇌ Ornithine + Urea in the cytosol. ARGINASE-RXN (EC 3.5.3.1), encoded by sau:SA1968.
- Urea + ATP + H2CO3 ⇌ ADP + Phosphate + H+ + Allophanate in the cytosol. Urea:carbon-dioxide ligase (ADP-forming) (EC 6.3.4.6), encoded by thw:BMG03_12635.
- Allophanate + H2O + 3 H+ → 2 CO2 + 2 NH3 in the cytosol. Urea-1-carboxylate amidohydrolase (EC 3.5.1.54), encoded by psb:Psyr_2720 or ndp:E2C04_14660 or acb:A1S_1269 or rle:pRL100433.
- ATP + N-Acetyl-L-glutamate ⇌ n-acetylglutamyl-phosphate + ADP in the cytosol. ACETYLGLUTKIN-RXN (EC 2.7.2.8), encoded by sau:SA0176.
- NADPH + H+ + n-acetylglutamyl-phosphate ⇌ 2-Acetamido-5-oxopentanoate + NADP + Phosphate in the cytosol. N-Acetyl-G-Glutamyl-Phosphate Reductase, Irreversible, Mitochondrial (EC 1.2.1.38), encoded by saut:SAI1T1_2001340.

Genes: ssp:SSP1903, tkr:C7K43_06980, osi:DLJ48_06215, bcu:BCAH820_3210, sax:USA300HOU_0057, spl:Spea_1042, ade:Adeh_1022, sau:SA0177, rhoz:GXP67_11135, haz:A9404_04690, psuu:Psuf_024680, sam:MW1861, sam:MW2046, sau:SA0162, crs:FQB35_12790, suz:MS7_0178, sau:SA0818, aka:TKWG_11425, fpla:A4U99_07255, sar:SAR1579, psb:Psyr_2720, ndp:E2C04_14660, acb:A1S_1269, rle:pRL100433, sfa:Sfla_2548, car:cauri_1343, sac:SACOL1800, let:O77CONTIG1_03057, sau:SA2341, vei:Veis_0353, lagg:B0E33_10030, spor:SporoP33_09465, bac:BamMC406_5161, sam:MW1050, sam:MW2555, thw:BMG03_12635, sau:SA0176, hdi:HDIA_0807, toq:HCG51_05865, alp:LPB137_00180, saut:SAI1T1_2001340, sam:MW2556, tphg:FUT81_09625, sau:SA1968